# Nucleotide metabolism - Desulfomonile tiedjei
KEGG pathway dti01232
Organism: Desulfomonile tiedjei (Prokaryotes > Bacteria > Thermodesulfobacteriota > Desulfomonile)
Genes are placed on KEGG's reference pathway by orthology. The organism may not use every step.
Class: Pathway map

## Guanine ribonucleotide biosynthesis, IMP => GDP,GTP (module M00050, complete in this genome)
1) IMP => Xanthosine 5'-phosphate. IMP + NAD+ + H2O <=> Xanthosine 5'-phosphate + NADH + H+ (R01130, EC 1.1.1.205). Catalysed by IMP dehydrogenase: Desti_4620.
2) Xanthosine 5'-phosphate => GMP. ATP + Xanthosine 5'-phosphate + Ammonia <=> AMP + Diphosphate + GMP (R01230, EC 6.3.5.2). Catalysed by GMP synthase (glutamine-hydrolysing): Desti_0549, Desti_2768, Desti_2856. Alternatively: ATP + Xanthosine 5'-phosphate + L-Glutamine + H2O <=> AMP + Diphosphate + GMP + L-Glutamate (R01231, EC 6.3.5.2). Catalysed by GMP synthase (glutamine-hydrolysing): Desti_0549, Desti_2768, Desti_2856.
3) GMP <=> GDP. ATP + GMP <=> ADP + GDP (R00332, EC 2.7.4.8). Catalysed by guanylate kinase: Desti_3886.
4) GDP <=> GTP. ATP + GDP <=> ADP + GTP (R00330, EC 2.7.4.6). Catalysed by nucleoside-diphosphate kinase: Desti_1125.

## Pyrimidine ribonucleotide biosynthesis, UMP => UDP/UTP,CDP/CTP (module M00052, complete in this genome)
1) UMP <=> UDP. ATP + UMP <=> ADP + UDP (R00158, EC 2.7.4.22). Catalysed by uridylate kinase: Desti_3974.
2) UDP <=> UTP. ATP + UDP <=> ADP + UTP (R00156, EC 2.7.4.6). Catalysed by nucleoside-diphosphate kinase: Desti_1125.
3) UTP => CTP. ATP + UTP + Ammonia <=> ADP + Orthophosphate + CTP (R00571, EC 6.3.4.2). Catalysed by CTP synthase: Desti_5530. Alternatively: ATP + UTP + L-Glutamine + H2O <=> ADP + Orthophosphate + CTP + L-Glutamate (R00573, EC 6.3.4.2). Catalysed by CTP synthase: Desti_5530.
4) CTP <=> CDP. ATP + CDP <=> ADP + CTP (R00570, EC 2.7.4.6). Catalysed by nucleoside-diphosphate kinase: Desti_1125.

## Adenine ribonucleotide degradation, AMP => Urate (module M00958, complete in this genome)
1) AMP => IMP. Reaction R00181. No gene is listed for this step.
2) IMP => Inosine. IMP + H2O <=> Inosine + Orthophosphate (R01126, EC 3.1.3.5). Catalysed by 5'/3'-nucleotidase: Desti_3627; 5'-nucleotidase / UDP-sugar diphosphatase: Desti_3770.
3) From the substrate of step 1: AMP => Adenosine. AMP + H2O <=> Adenosine + Orthophosphate (R00183, EC 3.1.3.5). Catalysed by 5'/3'-nucleotidase: Desti_3627; 5'-nucleotidase / UDP-sugar diphosphatase: Desti_3770.
4) Adenosine => Inosine. Adenosine + H2O <=> Inosine + Ammonia (R01560, EC 3.5.4.4). Catalysed by purine-nucleoside/S-methyl-5'-thioadenosine phosphorylase / adenosine deaminase: Desti_1289.
5) Inosine <=> Hypoxanthine. Inosine + Orthophosphate <=> Hypoxanthine + alpha-D-Ribose 1-phosphate (R01863, EC 2.4.2.1). Catalysed by purine-nucleoside phosphorylase: Desti_3208; purine-nucleoside/S-methyl-5'-thioadenosine phosphorylase / adenosine deaminase: Desti_1289.
6) Hypoxanthine => Xanthine. Hypoxanthine + NAD+ + H2O <=> Xanthine + NADH + H+ (R01768, EC 1.17.1.4). Catalysed by xanthine dehydrogenase molybdenum-binding subunit: Desti_2396; xanthine dehydrogenase YagR molybdenum-binding subunit: Desti_0645; xanthine dehydrogenase YagS FAD-binding subunit: Desti_0646, Desti_3923; xanthine dehydrogenase FAD-binding subunit: Desti_1814, Desti_2398, Desti_4816; xanthine dehydrogenase YagT iron-sulfur-binding subunit: Desti_0647, Desti_3921.
7) Xanthine => Urate. Xanthine + NAD+ + H2O <=> Urate + NADH + H+ (R02103, EC 1.17.1.4). Catalysed by xanthine dehydrogenase molybdenum-binding subunit: Desti_2396; xanthine dehydrogenase YagR molybdenum-binding subunit: Desti_0645; xanthine dehydrogenase YagS FAD-binding subunit: Desti_0646, Desti_3923; xanthine dehydrogenase FAD-binding subunit: Desti_1814, Desti_2398, Desti_4816; xanthine dehydrogenase YagT iron-sulfur-binding subunit: Desti_0647, Desti_3921.

## Adenine ribonucleotide biosynthesis, IMP => ADP,ATP (module M00049, complete in this genome)
1) IMP => N6-(1,2-Dicarboxyethyl)-AMP. GTP + IMP + L-Aspartate <=> GDP + Orthophosphate + N6-(1,2-Dicarboxyethyl)-AMP (R01135, EC 6.3.4.4). Catalysed by adenylosuccinate synthase: Desti_3346.
2) N6-(1,2-Dicarboxyethyl)-AMP => AMP. N6-(1,2-Dicarboxyethyl)-AMP <=> Fumarate + AMP (R01083, EC 4.3.2.2). Catalysed by adenylosuccinate lyase: Desti_1449.
3) AMP <=> ADP. ATP + AMP <=> 2 ADP (R00127, EC 2.7.4.3). Catalysed by adenylate kinase: Desti_5283.
4) ADP <=> ATP. ATP + NDP <=> ADP + Nucleoside triphosphate (R00331, EC 2.7.4.6). Catalysed by nucleoside-diphosphate kinase: Desti_1125.

## Deoxyribonucleotide biosynthesis, ADP/GDP/CDP/UDP => dATP/dGTP/dCTP/dUTP (module M00053, partly present)
1) ADP => dADP. dADP + Thioredoxin disulfide + H2O <=> Thioredoxin + ADP (R02017, EC 1.17.4.1). Catalysed by ribonucleoside-diphosphate reductase alpha chain: Desti_3807.
2) dADP <=> dATP. ATP + dADP <=> ADP + dATP (R01137, EC 2.7.4.6). Catalysed by nucleoside-diphosphate kinase: Desti_1125.
3) New starting compound: GDP => dGDP. dGDP + Thioredoxin disulfide + H2O <=> GDP + Thioredoxin (R02019, EC 1.17.4.1). Catalysed by ribonucleoside-diphosphate reductase alpha chain: Desti_3807.
4) dGDP <=> dGTP. ATP + dGDP <=> ADP + dGTP (R01857, EC 2.7.4.6). Catalysed by nucleoside-diphosphate kinase: Desti_1125.
5) New starting compound: CDP => dCDP. dCDP + Thioredoxin disulfide + H2O <=> Thioredoxin + CDP (R02024, EC 1.17.4.1). Catalysed by ribonucleoside-diphosphate reductase alpha chain: Desti_3807.
6) dCDP <=> dCTP. ATP + dCDP <=> ADP + dCTP (R02326, EC 2.7.4.6). Catalysed by nucleoside-diphosphate kinase: Desti_1125.
7) New starting compound: UDP <=> dUDP. dUDP + Thioredoxin disulfide + H2O <=> Thioredoxin + UDP (R02018, EC 1.17.4.1). Catalysed by ribonucleoside-diphosphate reductase alpha chain: Desti_3807.
8) dUDP <=> dUTP. ATP + dUDP <=> ADP + dUTP (R02331, EC 2.7.4.6). Catalysed by nucleoside-diphosphate kinase: Desti_1125.

## Pyrimidine deoxyribonucleotide biosynthesis, UDP => dTTP (module M00938, partly present)
1) UDP <=> dUDP. Reaction R02018 (Desti_3807), as in step 7 of module M00053.
2) dUDP <=> dUTP. Reaction R02331 (Desti_1125), as in step 8 of module M00053.
3) dUTP => dUMP. Reaction R02100. No gene is listed for this step.
4) dUMP => dTMP. dUMP + 5,10-Methylenetetrahydrofolate <=> Dihydrofolate + dTMP (R02101, EC 2.1.1.45). Catalysed by thymidylate synthase: Desti_5614.
5) dTMP => dTDP. ATP + dTMP <=> ADP + dTDP (R02094, EC 2.7.4.9). Catalysed by dTMP kinase: Desti_3777.
6) dTDP <=> dTTP. ATP + dTDP <=> ADP + dTTP (R02093, EC 2.7.4.6). Catalysed by nucleoside-diphosphate kinase: Desti_1125.

## Guanine ribonucleotide degradation, GMP => Urate (module M00959, partly present)
1) GMP => Guanosine. GMP + H2O <=> Guanosine + Orthophosphate (R01227, EC 3.1.3.5). Catalysed by 5'/3'-nucleotidase: Desti_3627; 5'-nucleotidase / UDP-sugar diphosphatase: Desti_3770.
2) Guanosine <=> Guanine. Guanosine + Orthophosphate <=> Guanine + alpha-D-Ribose 1-phosphate (R02147, EC 2.4.2.1). Catalysed by purine-nucleoside phosphorylase: Desti_3208; purine-nucleoside/S-methyl-5'-thioadenosine phosphorylase / adenosine deaminase: Desti_1289.
3) Guanine => Xanthine. Reaction R01676. No gene is listed for this step.
4) Xanthine => Urate. Reaction R02103 (Desti_2396, Desti_0645, Desti_0646, Desti_3923, Desti_1814, Desti_2398, Desti_4816, Desti_0647, Desti_3921), as in step 7 of module M00958.

## Further reactions
Adenine => Hypoxanthine. Adenine + H2O <=> Hypoxanthine + Ammonia (R01244, EC 3.5.4.2). Catalysed by adenine deaminase: Desti_4274.
Hypoxanthine => IMP. IMP + Diphosphate <=> Hypoxanthine + 5-Phospho-alpha-D-ribose 1-diphosphate (R01132, EC 2.4.2.8). Catalysed by hypoxanthine phosphoribosyltransferase: Desti_2859.
dGTP => Deoxyguanosine. dGTP + H2O <=> Deoxyguanosine + Triphosphate (R01856, EC 3.1.5.1). Catalysed by dGTPase: Desti_1583.
dGMP => Deoxyguanosine. dGMP + H2O <=> Deoxyguanosine + Orthophosphate (R01968, EC 3.1.3.5). Catalysed by 5'/3'-nucleotidase: Desti_3627; 5'-nucleotidase / UDP-sugar diphosphatase: Desti_3770.
Deoxyguanosine <=> Guanine. Deoxyguanosine + Orthophosphate <=> Guanine + 2-Deoxy-D-ribose 1-phosphate (R01969, EC 2.4.2.1). Catalysed by purine-nucleoside phosphorylase: Desti_3208.
Guanine => GMP. GMP + Diphosphate <=> Guanine + 5-Phospho-alpha-D-ribose 1-diphosphate (R01229, EC 2.4.2.8). Catalysed by hypoxanthine phosphoribosyltransferase: Desti_2859.
dGMP <=> dGDP. ATP + dGMP <=> ADP + dGDP (R02090, EC 2.7.4.8). Catalysed by guanylate kinase: Desti_3886.
UMP => Uridine. UMP + H2O <=> Uridine + Orthophosphate (R00963, EC 3.1.3.5). Catalysed by 5'/3'-nucleotidase: Desti_3627; 5'-nucleotidase / UDP-sugar diphosphatase: Desti_3770.
CMP => Cytidine. CMP + H2O <=> Cytidine + Orthophosphate (R00511, EC 3.1.3.5). Catalysed by 5'/3'-nucleotidase: Desti_3627; 5'-nucleotidase / UDP-sugar diphosphatase: Desti_3770.
CMP <=> CDP. ATP + CMP <=> ADP + CDP (R00512, EC 2.7.4.25). Catalysed by CMP/dCMP kinase: Desti_3579.
Cytidine => Uridine. Cytidine + H2O <=> Uridine + Ammonia (R01878, EC 3.5.4.5). Catalysed by cytidine deaminase: Desti_3809.
dCMP => dUMP. dCMP + H2O <=> dUMP + Ammonia (R01663, EC 3.5.4.12). Catalysed by dCMP deaminase: Desti_4059.
dUMP => dUDP. ATP + dUMP <=> ADP + dUDP (R02098, EC 2.7.4.9). Catalysed by dTMP kinase: Desti_3777.
dUMP => Deoxyuridine. dUMP + H2O <=> Deoxyuridine + Orthophosphate (R02102, EC 3.1.3.5). Catalysed by 5'/3'-nucleotidase: Desti_3627; 5'-nucleotidase / UDP-sugar diphosphatase: Desti_3770.
dCMP => Deoxycytidine. dCMP + H2O <=> Deoxycytidine + Orthophosphate (R01664, EC 3.1.3.5). Catalysed by 5'/3'-nucleotidase: Desti_3627; 5'-nucleotidase / UDP-sugar diphosphatase: Desti_3770.
dCMP <=> dCDP. ATP + dCMP <=> ADP + dCDP (R01665, EC 2.7.4.25). Catalysed by CMP/dCMP kinase: Desti_3579.
Deoxycytidine => Deoxyuridine. Deoxycytidine + H2O <=> Deoxyuridine + Ammonia (R02485, EC 3.5.4.5). Catalysed by cytidine deaminase: Desti_3809.
dCTP => dUTP. dCTP + H2O <=> dUTP + Ammonia (R02325, EC 3.5.4.13). Catalysed by dCTP deaminase: Desti_3135.
dTMP => Thymidine. dTMP + H2O <=> Thymidine + Orthophosphate (R01569, EC 3.1.3.5). Catalysed by 5'/3'-nucleotidase: Desti_3627; 5'-nucleotidase / UDP-sugar diphosphatase: Desti_3770.
dTTP => dTMP. dTTP + H2O <=> dTMP + Diphosphate (R11323, EC 3.6.1.9, 3.6.1.-). Catalysed by nucleoside triphosphate diphosphatase: Desti_3787; nucleoside triphosphate pyrophosphatase: Desti_0362.
Adenosine <=> AMP. ATP + Adenosine <=> ADP + AMP (R00185, EC 2.7.1.20). Catalysed by adenosine kinase: Desti_1062.
Adenosine <=> Adenine. Adenosine + Orthophosphate <=> Adenine + alpha-D-Ribose 1-phosphate (R01561, EC 2.4.2.1). Catalysed by purine-nucleoside phosphorylase: Desti_3208; purine-nucleoside/S-methyl-5'-thioadenosine phosphorylase / adenosine deaminase: Desti_1289.
Xanthine => Xanthosine 5'-phosphate. Xanthosine 5'-phosphate + Diphosphate <=> Xanthine + 5-Phospho-alpha-D-ribose 1-diphosphate (R02142, EC 2.4.2.8). Catalysed by hypoxanthine phosphoribosyltransferase: Desti_2859.
Xanthosine 5'-phosphate => Xanthosine. Xanthosine 5'-phosphate + H2O <=> Xanthosine + Orthophosphate (R02719, EC 3.1.3.5). Catalysed by 5'/3'-nucleotidase: Desti_3627; 5'-nucleotidase / UDP-sugar diphosphatase: Desti_3770.
Xanthosine <=> Xanthine. Xanthosine + Orthophosphate <=> Xanthine + alpha-D-Ribose 1-phosphate (R02297, EC 2.4.2.1). Catalysed by purine-nucleoside phosphorylase: Desti_3208.
ATP => AMP. ATP + H2O <=> AMP + Diphosphate (R00087, EC 3.6.1.9). Catalysed by nucleoside triphosphate diphosphatase: Desti_3787.
ATP => dATP. ATP + Formate <=> dATP + CO2 + H2O (R11634, EC 1.1.98.6). Catalysed by ribonucleoside-triphosphate reductase (formate): Desti_1283.
GTP => GMP. GTP + H2O <=> GMP + Diphosphate (R00426, EC 3.6.1.9). Catalysed by nucleoside triphosphate diphosphatase: Desti_3787.
GTP => dGTP. GTP + Formate <=> dGTP + CO2 + H2O (R11633, EC 1.1.98.6). Catalysed by ribonucleoside-triphosphate reductase (formate): Desti_1283.
UTP => UMP. UTP + H2O <=> UMP + Diphosphate (R00662, EC 3.6.1.9, 3.6.1.-). Catalysed by nucleoside triphosphate diphosphatase: Desti_3787; nucleoside triphosphate pyrophosphatase: Desti_0362.
UTP => dUTP. UTP + Formate <=> dUTP + CO2 + H2O (R11635, EC 1.1.98.6). Catalysed by ribonucleoside-triphosphate reductase (formate): Desti_1283.
CTP => CMP. CTP + H2O <=> CMP + Diphosphate (R00515, EC 3.6.1.9, 3.6.1.-). Catalysed by nucleoside triphosphate diphosphatase: Desti_3787; nucleoside triphosphate pyrophosphatase: Desti_0362.
CTP => dCTP. CTP + Formate <=> dCTP + CO2 + H2O (R11636, EC 1.1.98.6). Catalysed by ribonucleoside-triphosphate reductase (formate): Desti_1283.
XTP => Xanthosine 5'-phosphate. XTP + H2O <=> Xanthosine 5'-phosphate + Diphosphate (R02720, EC 3.6.1.66). Catalysed by XTP/dITP diphosphohydrolase: Desti_3772.
dIDP <=> dITP. ATP + dIDP <=> ADP + dITP (R03530, EC 2.7.4.6). Catalysed by nucleoside-diphosphate kinase: Desti_1125.
dITP => 2'-Deoxyinosine 5'-phosphate. dITP + H2O <=> 2'-Deoxyinosine 5'-phosphate + Diphosphate (R03531, EC 3.6.1.66). Catalysed by XTP/dITP diphosphohydrolase: Desti_3772.
2'-Deoxyinosine 5'-phosphate => Deoxyinosine. 2'-Deoxyinosine 5'-phosphate + H2O <=> Deoxyinosine + Orthophosphate (R12958, EC 3.1.3.5). Catalysed by 5'/3'-nucleotidase: Desti_3627; 5'-nucleotidase / UDP-sugar diphosphatase: Desti_3770.
Deoxyinosine <=> Hypoxanthine. Deoxyinosine + Orthophosphate <=> Hypoxanthine + 2-Deoxy-D-ribose 1-phosphate (R02748, EC 2.4.2.1). Catalysed by purine-nucleoside phosphorylase: Desti_3208.
IDP <=> ITP. ATP + IDP <=> ADP + ITP (R00722, EC 2.7.4.6). Catalysed by nucleoside-diphosphate kinase: Desti_1125.
dAMP <=> dADP. ATP + dAMP <=> ADP + dADP (R01547, EC 2.7.4.3). Catalysed by adenylate kinase: Desti_5283.
dAMP => Deoxyadenosine. dAMP + H2O <=> Deoxyadenosine + Orthophosphate (R02088, EC 3.1.3.5). Catalysed by 5'/3'-nucleotidase: Desti_3627; 5'-nucleotidase / UDP-sugar diphosphatase: Desti_3770.
Deoxyadenosine <=> Adenine. Deoxyadenosine + Orthophosphate <=> Adenine + 2-Deoxy-D-ribose 1-phosphate (R02557, EC 2.4.2.1). Catalysed by purine-nucleoside phosphorylase: Desti_3208.

## Modules complete in this genome
Adenine ribonucleotide biosynthesis, IMP => ADP,ATP (M00049)
Guanine ribonucleotide biosynthesis, IMP => GDP,GTP (M00050)
Pyrimidine ribonucleotide biosynthesis, UMP => UDP/UTP,CDP/CTP (M00052)
Adenine ribonucleotide degradation, AMP => Urate (M00958)
